One subsystem of Model Exported from COBRA Toolbox (emilpaulitz/PCM), a genome-scale metabolic model of an organism or community that the file does not name: 6 reactions and 4 genes.

- alpha-Ketoglutarate, 2-Oxoglutarate + Glutamine + 2 H+, proton + 2 Reduced ferredoxin + 0.30047 prot_G00573 => 2 Glutamate + 2 Oxidized ferredoxin in the chloroplast. L-glutamate:ferredoxin oxidoreductase (transaminating) (EC 1.4.7.1), encoded by ATIshikawa_2G40420. KEGG R00021; MetaNetX MNXR100245.
- alpha-Ketoglutarate, 2-Oxoglutarate + Glutamine + 2 H+, proton + 2 Reduced ferredoxin + 0.298901 prot_G01245 => 2 Glutamate + 2 Oxidized ferredoxin in the chloroplast. L-glutamate:ferredoxin oxidoreductase (transaminating) (EC 1.4.7.1), encoded by ATIshikawa_5G12980. KEGG R00021; MetaNetX MNXR100245.
- alpha-Ketoglutarate, 2-Oxoglutarate + Glutamine + 2 H+, proton + 2 Reduced ferredoxin + 0.409594 prot_G01292 => 2 Glutamate + 2 Oxidized ferredoxin in the chloroplast. L-glutamate:ferredoxin oxidoreductase (transaminating) (EC 1.4.7.1), encoded by ATIshikawa_5G52100. KEGG R00021; MetaNetX MNXR100245.
- H2O, water + [FA0705] CoA 2:0 [Acetyl coenzyme A] + Oxaloacetate + 0.44695 prot_standard => H+, proton + Citrate + CoA in the chloroplast. acetyl-CoA:oxaloacetate C-acetyltransferase (thioester-hydrolysing) (EC 2.3.3.1, 2.3.3.3, 2.3.3.5, 2.3.3.16), no gene assigned. Rhea 16845, 16846; KEGG R00351; MetaNetX MNXR190844.
- Citrate + 4.73318 prot_G00564 => H2O, water + cis-Aconitate in the chloroplast. citrate hydro-lyase (cis-aconitate-forming) (EC 4.2.1.3), encoded by ATIshikawa_2G14040. Rhea 10228, 10229; KEGG R01325; MetaNetX MNXR154367.
- H2O, water + cis-Aconitate + 4.8242 prot_G00564 => Citrate in the chloroplast. citrate hydro-lyase (cis-aconitate-forming) (reversible) (EC 4.2.1.3), encoded by ATIshikawa_2G14040. Rhea 10228, 10229; KEGG R01325; MetaNetX MNXR154367.

Genes: ATIshikawa_2G40420, ATIshikawa_5G12980, ATIshikawa_5G52100, ATIshikawa_2G14040

Subsystem: MetaCyc:nitrogen remobilization from senescing leaves